AGORA2 Escherichia coli KTE75: Methionine and cysteine metabolism
Organism: Escherichia coli KTE75
30 reactions and 41 genes.

1. homoserine O-succinyltransferase, EC 2.3.1.46
   L-homoserine + Succinyl-CoA → Coenzyme A + O-Succinyl-L-homoserine  (cytosol)
   Genes: 1182682.3.4964.peg

2. O-succinylhomoserine lyase reversible, EC 4.2.99.9
   L-cysteine + O-Succinyl-L-homoserine ⇌ L-cystathionine + proton + Succinate  (cytosol)
   Genes: WP_000197202.1 or A1UM_RS11985

3. cystathionine b-lyase, EC 4.4.1.8
   L-cystathionine + Water → L-homocysteine + Ammonium + Pyruvate  (cytosol)
   Genes: 1182682.3.3851_18.peg

4. Adenosylhomocysteinase, EC 3.3.1.1
   S-Adenosyl-L-homocysteine + Water ⇌ Adenosine + L-homocysteine  (cytosol)
   Genes: WP_001007147.1

5. Cystathionine Beta-Synthase, EC 4.2.1.22
   L-homocysteine + L-serine → L-cystathionine + Water  (cytosol)
   Genes: 1182682.3.3120_5.peg or 1182682.3.3127_7.peg

6. Methionine Synthase, EC 2.1.1.13
   5-Methyltetrahydrofolate + L-homocysteine → proton + L-methionine + 5,6,7,8-Tetrahydrofolate  (cytosol)
   Genes: 1182682.3.4970.peg

7. Methionine Adenosyltransferase, EC 2.5.1.6
   ATP + Water + L-methionine → S-Adenosyl-L-methionine + hydrogenphosphate + Diphosphate  (cytosol)
   Genes: A1UM_RS17530

8. Methyltransferase, EC 2.1.1.-
   5 Methyltetrahydropteroyltri L glutamate + S-Adenosyl-L-homocysteine + proton ⇌ S-Adenosyl-L-methionine + Tetrahydropteroyltri L glutamate  (cytosol)
   Genes: WP_000153943.1 or A1UM_RS12545

9. S-adenosyl-L-methionine:(S)-coclaurine-N-methyltransferase
   S-Adenosyl-L-methionine + (S)-Coclaurine ⇌ S-Adenosyl-L-homocysteine + proton + (S)-N-Methylcoclaurine  (cytosol)
   Genes: WP_001286572.1 or A1UM_RS03210

10. S-adenosylhomocysteine nucleosidase reversible, EC 3.2.2.9
   S-Adenosyl-L-homocysteine + Water ⇌ Adenine + S-Ribosyl-L-homocysteine  (cytosol)
   Genes: A1UM_RS24790 and A1UM_RS24790

11. S-ribosylhomocysteine cleavage enzyme, EC 4.4.1.21
   S-Ribosyl-L-homocysteine → 4,5-dihydroxy-2,3-pentanedione + L-homocysteine  (cytosol)
   Genes: WP_001130211.1 or A1UM_RS18905

12. 5 methyltetrahydropteroyltriglutamate homocysteine S methyltransferase, EC 2.1.1.14
   5 Methyltetrahydropteroyltri L glutamate + L-homocysteine → L-methionine + Tetrahydropteroyltri L glutamate  (cytosol)
   Genes: 1182682.3.4775_18.peg

13. methionine g lyase, EC 4.4.1.11
   Water + L-methionine → 2-Oxobutanoate + Methanethiol + Ammonium  (cytosol)
   Genes: A1UM_RS01465

14. O-succinylhomoserine lyase (elimination), reversible, EC 4.2.99.9
   Water + O-Succinyl-L-homoserine ⇌ 2-Oxobutanoate + proton + Ammonium + Succinate  (cytosol)
   Genes: WP_000197202.1 or A1UM_RS11985

15. L-methionine methanethiol-lyase
   L-methionine ⇌ 2-Aminobut-2-enoate + Methanethiol  (cytosol)
   Genes: A1UM_RS01465

16. L-methionine-S-oxide reductase, reversible, EC 1.8.4.13, 1.8.4.14
   L-Methionine Sulfoxide + Reduced thioredoxin ⇌ Water + L-methionine + Oxidized thioredoxin  (cytosol)
   Genes: A1UM_RS10295

17. cysteine synthase (Thiosulfate), EC 2.5.1.47
   O-Acetyl-L-serine + Reduced thioredoxin + thiosulfate(2-) ⇌ Acetate + L-cysteine + proton + Sulfite + Oxidized thioredoxin  (cytosol)
   Genes: A1UM_RS20240

18. Cysteine Desulfhydrase, EC 4.4.1.1
   L-cysteine + Water → Hydrogen sulfide + Ammonium + Pyruvate  (cytosol)
   Genes: WP_001562112.1 or A1UM_RS16935

19. cysteine synthase, EC 2.5.1.47
   O-Acetyl-L-serine + Hydrogen sulfide → Acetate + L-cysteine + proton  (cytosol)
   Genes: 1182682.3.3120_5.peg or 1182682.3.3127_7.peg

20. Cysteine Transaminase, EC 2.6.1.1, 2.6.1.3
   2-Oxoglutarate + L-cysteine ⇌ L-glutamate + 3-mercaptopyruvate  (cytosol)
   Genes: WP_000612062.1

21. 2-keto-4-methylthiobutyrate transamination, EC 2.6.1.5, 2.6.1.57
   2-keto-4-methylthiobutyrate + L-glutamate → 2-Oxoglutarate + L-methionine  (cytosol)
   Genes: A1UM_RS22530

22. 3-Mercaptopyruvate:Cyanide Sulfurtransferase, EC 2.8.1.2
   3-mercaptopyruvate + Sulfite → Pyruvate + thiosulfate(2-)  (cytosol)
   Genes: WP_001562807.1 or A1UM_RS08680

23. 3-sulfolactate bisulfite-lyase
   3-Sulfolactate ⇌ proton + Pyruvate + Sulfite  (cytosol)
   Genes: A1UM_RS02725 or WP_001237796.1

24. 3-Mercaptolactate:NAD+ Oxidoreductase, EC 1.1.1.27
   3-Mercaptolactate + Nicotinamide adenine dinucleotide ⇌ proton + 3-mercaptopyruvate + Nicotinamide adenine dinucleotide - reduced  (cytosol)
   Genes: A1UM_RS13920

25. 3-Mercaptopyruvate Sulfurtransferase, EC 2.8.1.2
   hydrogen cyanide + 3-mercaptopyruvate → proton + Pyruvate + thiocyanate  (cytosol)
   Genes: WP_001562807.1 or A1UM_RS08680

26. O-Acetyl-L-homoserine succinate-lyase (adding cysteine), EC 2.5.1.48
   O-Acetyl-L-homoserine + L-cysteine → Acetate + L-cystathionine + proton  (cytosol)
   Genes: 1182682.3.4892.peg

27. S-adenosyl-L-methionine:S-adenosyl-L-methionine 3-amino-3-carboxypropyltransferase
   3 S-Adenosyl-L-methionine ⇌ 3 5-Methylthioadenosine + 4 proton + Nicotianamine  (cytosol)
   Genes: A1UM_RS20240

28. RE3009C
   Phosphoadenosine phosphosulfate + Reduced thioredoxin → 2 proton + adenosine 3,5-bismonophosphate(4-) + Sulfite + Oxidized thioredoxin  (cytosol)
   Genes: (unknown gene and A1UM_RS18515) or (WP_000534633.1 or WP_000213028.1 or WP_000526519.1)

29. Serine acetyltransferase (EC 2.3.1.30)
   Acetyl-CoA + L-serine → O-Acetyl-L-serine + Coenzyme A  (cytosol)
   Genes: 1182682.3.4495_1.peg or 1182682.3.580_4.peg

30. L-Serine Ammonia-Lyase Ec:4.3.1.17
   L-serine → Ammonium + Pyruvate  (cytosol)
   Genes: WP_000624298.1 or WP_000622122.1 or ((A1UM_RS01980 or A1UM_RS16380 or A1UM_RS18355) and (A1UM_RS16380 or A1UM_RS01980 or A1UM_RS18355))